Arginine and proline metabolism in an organism or community that the file does not name
Subsystem of SRR9220802.asm1 (Gibbons-Lab/2021_microbiome_course_data), a genome-scale metabolic model of an organism or community that the file does not name. It holds 30 reactions and 19 genes.
The model file names no subsystems; reactions are grouped by the subsystem or pathway that their identifiers have in BiGG, VMH, KEGG or MetaCyc, so a group may be only a fragment of its pathway.

reaction | equation | compartment | EC | gene rule | PMID
4-aminobutyrate transaminase | 4-Aminobutanoate + 2-Oxoglutarate → L-Glutamate + Succinic semialdehyde | cytosol | 2.6.1.19 | k141_12_41 | -
N-acetylglutamate synthase | Acetyl-CoA + L-Glutamate → N-Acetyl-L-glutamate + Coenzyme A + H+ | cytosol | 2.3.1.1 | k141_12_42 or k141_12_43 | -
Acetylglutamate kinase | N-Acetyl-L-glutamate + ATP → N-Acetyl-L-glutamyl 5-phosphate + ADP | cytosol | 2.7.2.8 | k141_12_42 | -
N-acetyl-g-glutamyl-phosphate reductase | N-Acetyl-L-glutamate 5-semialdehyde + Nicotinamide adenine dinucleotide phosphate + Phosphate ⇌ N-Acetyl-L-glutamyl 5-phosphate + H+ + Nicotinamide adenine dinucleotide phosphate - reduced | cytosol | 1.2.1.38 | k141_12_44 | -
Acetylornithine transaminase | N2-Acetyl-L-ornithine + 2-Oxoglutarate ⇌ N-Acetyl-L-glutamate 5-semialdehyde + L-Glutamate | cytosol | 2.6.1.11 | k141_12_41 | -
Glutamate 5-kinase | ATP + L-Glutamate → ADP + L-Glutamate 5-phosphate | cytosol | 2.7.2.11 | k141_10_233 or k141_12_4 | -
Glutamate-5-semialdehyde dehydrogenase | L-Glutamate 5-phosphate + H+ + Nicotinamide adenine dinucleotide phosphate - reduced → L-Glutamate 5-semialdehyde + Nicotinamide adenine dinucleotide phosphate + Phosphate | cytosol | 1.2.1.41 | k141_12_4 | -
L-glutamate 5-semialdehyde dehydratase (spontaneous) | L-Glutamate 5-semialdehyde → 1-Pyrroline-5-carboxylate + H2O + H+ | cytosol | - | none (spontaneous) | -
Pyrroline-5-carboxylate reductase | 1-Pyrroline-5-carboxylate + 2 H+ + Nicotinamide adenine dinucleotide phosphate - reduced → Nicotinamide adenine dinucleotide phosphate + L-Proline | cytosol | 1.5.1.2 | k141_16_380 | -
Pyrroline-5-carboxylate reductase(nadh) | 1-Pyrroline-5-carboxylate + 2 H+ + Nicotinamide adenine dinucleotide - reduced → Nicotinamide adenine dinucleotide + L-Proline | cytosol | 1.5.1.2, 1.5.99.8 | k141_16_380 | -
Ornithine transaminase | 2-Oxoglutarate + Ornithine ⇌ L-Glutamate 5-semialdehyde + L-Glutamate | cytosol | 2.6.1.13 | k141_12_41 | -
Glutamate 5 semialdehyde dehydrogenase | L-Glutamate 5-phosphate + H+ + Nicotinamide adenine dinucleotide - reduced → L-Glutamate 5-semialdehyde + Nicotinamide adenine dinucleotide + Phosphate | cytosol | 1.2.1.41 | k141_12_4 | -
Succinate-semialdehyde dehydrogenase (NAD) | H2O + Nicotinamide adenine dinucleotide + Succinic semialdehyde → 2 H+ + Nicotinamide adenine dinucleotide - reduced + Succinate | cytosol | 1.2.1.16, 1.2.1.24 | k141_10_159 | -
Succinate-semialdehyde dehydrogenase (NADP) | H2O + Nicotinamide adenine dinucleotide phosphate + Succinic semialdehyde → 2 H+ + Nicotinamide adenine dinucleotide phosphate - reduced + Succinate | cytosol | 1.2.1.16, 1.2.1.79 | k141_10_159 | -
Acetylornithine deacetylase | N2-Acetyl-L-ornithine + H2O → Acetate + Ornithine | cytosol | 3.5.1.14, 3.5.1.16 | k141_12_105 or k141_12_43 | -
Ornithine carbamoyltransferase | Carbamoyl phosphate + Ornithine ⇌ L-Citrulline + H+ + Phosphate | cytosol | 2.1.3.3 | k141_12_40 | -
Argininosuccinate synthase | L-Aspartate + ATP + L-Citrulline → AMP + N(omega)-(L-Arginino)succinate + H+ + Diphosphate | cytosol | 6.3.4.5 | k141_12_37 or k141_12_38 | -
Argininosuccinate lyase | N(omega)-(L-Arginino)succinate ⇌ L-Arginine + Fumarate | cytosol | 4.3.2.1 | k141_12_37 or k141_16_446 | -
L Arginine pyruvate transaminase | L-Arginine + Pyruvate ⇌ 2-Oxoarginine + L-Alanine | cytosol | 2.6.1.84 | k141_10_232 | -
Adenosylmethionine decarboxylase | S-Adenosyl-L-methionine + H+ → S-Adenosylmethioninamine + CO2 | cytosol | 4.1.1.50 | - | -
Spermidine synthase | S-Adenosylmethioninamine + Putrescine → 5-Methylthioadenosine + H+ + Spermidine | cytosol | 2.5.1.16 | - | -
Methylthioadenosine nucleosidase | 5-Methylthioadenosine + H2O → 5-Methylthio-D-ribose + Adenine | cytosol | 3.2.2.16, 3.2.2.9 | k141_10_203 | -
5-methylthioribose kinase | 5-Methylthio-D-ribose + ATP → 5-Methylthio-5-deoxy-D-ribose 1-phosphate + ADP + H+ | cytosol | 2.7.1.100 | - | -
5-methylthioribose-1-phosphate isomerase | 5-Methylthio-5-deoxy-D-ribose 1-phosphate ⇌ 5-Methylthio-5-deoxy-D-ribulose 1-phosphate | cytosol | 5.3.1.23 | - | -
5-Methylthio-5-deoxy-D-ribulose 1-phosphate dehydratase | 5-Methylthio-5-deoxy-D-ribulose 1-phosphate → 2,3-diketo-5-methylthio-1-phosphopentane + H2O | cytosol | 4.2.1.109 | - | -
Carbamoyl-phosphate synthase (glutamine-hydrolysing) | 2 ATP + L-Glutamine + H2O + Bicarbonate → 2 ADP + Carbamoyl phosphate + L-Glutamate + 2 H+ + Phosphate | cytosol | 6.3.5.5 | k141_16_203 or k141_16_466 or k141_16_467 or (k141_10_265 and k141_16_466) or (k141_16_466 and k141_16_467) | -
L erythro 4 Hydroxyglutamate2 oxoglutarate aminotransferase | 2-Oxoglutarate + L erythro 4 Hydroxyglutamate → 4 Hydroxy 2 oxoglutarate + L-Glutamate | cytosol | 2.6.1.23 | k141_10_232 | -
L hydroxyproline reductase  NADP | L 1 Pyrroline 3 hydroxy 5 carboxylate + 2 H+ + Nicotinamide adenine dinucleotide phosphate - reduced ⇌ Trans 4 Hydroxy L proline + Nicotinamide adenine dinucleotide phosphate | cytosol | 1.5.1.12, 1.5.1.2 | k141_16_380 | -
Trans-4-Hydroxy-L-proline:NAD+ 5-oxidoreductase Arginine and proline metabolism EC:1.5.1.2 | Trans 4 Hydroxy L proline + Nicotinamide adenine dinucleotide ⇌ L 1 Pyrroline 3 hydroxy 5 carboxylate + 2 H+ + Nicotinamide adenine dinucleotide - reduced | cytosol | 1.5.1.12, 1.5.1.2 | k141_16_380 | -
L-1-pyrroline-3-hydroxy-5-carboxylate dehydrogenase | L 1 Pyrroline 3 hydroxy 5 carboxylate + 2 H2O + Nicotinamide adenine dinucleotide → L erythro 4 Hydroxyglutamate + H+ + Nicotinamide adenine dinucleotide - reduced | cytosol | 1.2.1.88, 1.5.1.12 | - | -

Genes: k141_12_41, k141_12_42, k141_12_43, k141_12_105, k141_12_44, k141_12_37, k141_16_446, k141_12_38, k141_10_232, k141_16_203, k141_16_466, k141_16_467, k141_10_265, k141_12_4, k141_10_233, k141_16_380, k141_10_203, k141_12_40, k141_10_159